One subsystem of Lactobacillus salivarius strain KLA001 (Tjmoutinho/Lactobacillus), a genome-scale metabolic model of Ligilactobacillus salivarius: 13 reactions and 15 genes.
The model file names no subsystems; reactions are grouped by the subsystem or pathway that their identifiers have in BiGG, VMH, KEGG or MetaCyc, so a group may be only a fragment of its pathway.

1. UDPglucose 4-epimerase, EC 5.1.3.2
   UDP-glucose <-> UDP-galactose  (cytosol)
   Genes: 1624__SBML_DOTfSBML_DOT__peg_._1074 or 1624__SBML_DOTfSBML_DOT__peg_._1722 or 1624__SBML_DOTfSBML_DOT__peg_._927

2. UDP-D-galactopyranose furanomutase, EC 5.4.99.9
   UDP-galactose <-> UDP-D-galacto-1,4-furanose  (cytosol)
   Genes: 1624__SBML_DOTfSBML_DOT__peg_._1137

3. UTP:alpha-D-galactose-1-phosphate uridylyltransferase, EC 2.7.7.10
   UTP + D-Galactose 1-phosphate <-> PPi + UDP-galactose  (cytosol)
   Genes: 1624__SBML_DOTfSBML_DOT__peg_._1616 or 1624__SBML_DOTfSBML_DOT__peg_._928

4. Galactitol-1-phosphate:NAD oxidoreductase, EC 1.1.1.-, 1.1.1.251
   NAD + Galactitol 1-phosphate <-> NADH + H+ + D-Tagatose 6-phosphate  (cytosol)
   Genes: (1624__SBML_DOTfSBML_DOT__peg_._1495 or 1624__SBML_DOTfSBML_DOT__peg_._1496) or (1624__SBML_DOTfSBML_DOT__peg_._1495 or 1624__SBML_DOTfSBML_DOT__peg_._1496)

5. UTP:D-Tagatose 6-phosphate 1-phosphotransferase, EC 2.7.1.11
   UTP + D-Tagatose 6-phosphate <-> UDP + H+ + D-Tagatose 1,6-biphosphate  (cytosol)
   Genes: 1624__SBML_DOTfSBML_DOT__peg_._1964 or 1624__SBML_DOTfSBML_DOT__peg_._973

6. CTP:D-Tagatose 6-phosphate 1-phosphotransferase, EC 2.7.1.11
   CTP + D-Tagatose 6-phosphate <-> H+ + CDP + D-Tagatose 1,6-biphosphate  (cytosol)
   Genes: 1624__SBML_DOTfSBML_DOT__peg_._1964 or 1624__SBML_DOTfSBML_DOT__peg_._973

7. ATP:D-tagatose-6-phosphate 1-phosphotransferase, EC 2.7.1.11, 2.7.1.144, 2.7.1.56
   ATP + D-Tagatose 6-phosphate <-> ADP + H+ + D-Tagatose 1,6-biphosphate  (cytosol)
   Genes: 1624__SBML_DOTfSBML_DOT__peg_._523 or 1624__SBML_DOTfSBML_DOT__peg_._854 or (1624__SBML_DOTfSBML_DOT__peg_._1964 or 1624__SBML_DOTfSBML_DOT__peg_._973) or 1624__SBML_DOTfSBML_DOT__peg_._926

8. ITP:D-Tagatose 6-phosphate 1-phosphotransferase, EC 2.7.1.11
   ITP + D-Tagatose 6-phosphate <-> H+ + IDP + D-Tagatose 1,6-biphosphate  (cytosol)
   Genes: 1624__SBML_DOTfSBML_DOT__peg_._1964 or 1624__SBML_DOTfSBML_DOT__peg_._973

9. a-galactosidase (stachyose), EC 3.2.1.22
   H2O + Stachyose -> Galactose + Melitose  (cytosol)
   Genes: 1624__SBML_DOTfSBML_DOT__peg_._1088 or 1624__SBML_DOTfSBML_DOT__peg_._929

10. melibiose galactohydrolase, EC 3.2.1.22
   H2O + Melibiose <-> D-Glucose + Galactose  (cytosol)
   Genes: 1624__SBML_DOTfSBML_DOT__peg_._1088 or 1624__SBML_DOTfSBML_DOT__peg_._929

11. ATP:D-galactose 1-phosphotransferase, EC 2.7.1.6
   ATP + Galactose <-> ADP + H+ + D-Galactose 1-phosphate  (cytosol)
   Genes: 1624__SBML_DOTfSBML_DOT__peg_._926

12. Raffinose galactohydrolase, EC 3.2.1.22
   H2O + Melitose -> Sucrose + Galactose  (cytosol)
   Genes: 1624__SBML_DOTfSBML_DOT__peg_._1088 or 1624__SBML_DOTfSBML_DOT__peg_._929

13. rxn03838, EC 3.2.1.22
   H2O + Manninotriose -> Galactose + Melibiose  (cytosol)
   Genes: 1624__SBML_DOTfSBML_DOT__peg_._1088 or 1624__SBML_DOTfSBML_DOT__peg_._929

Genes: 1624__SBML_DOTfSBML_DOT__peg_._1964, 1624__SBML_DOTfSBML_DOT__peg_._973, 1624__SBML_DOTfSBML_DOT__peg_._523, 1624__SBML_DOTfSBML_DOT__peg_._854, 1624__SBML_DOTfSBML_DOT__peg_._926, 1624__SBML_DOTfSBML_DOT__peg_._1074, 1624__SBML_DOTfSBML_DOT__peg_._1722, 1624__SBML_DOTfSBML_DOT__peg_._927, 1624__SBML_DOTfSBML_DOT__peg_._1137, 1624__SBML_DOTfSBML_DOT__peg_._1088, 1624__SBML_DOTfSBML_DOT__peg_._929, 1624__SBML_DOTfSBML_DOT__peg_._1495, 1624__SBML_DOTfSBML_DOT__peg_._1496, 1624__SBML_DOTfSBML_DOT__peg_._1616, 1624__SBML_DOTfSBML_DOT__peg_._928

Subsystem: Galactose metabolism